AGORA2 Lysinibacillus sphaericus OT4b 31: Glyoxylate and dicarboxylate metabolism
Organism: Lysinibacillus sphaericus OT4b 31
12 reactions and 20 genes.
Reactions are grouped by the subsystem they have in other AGORA2 strains.

1. 2-Hydroxy-3-oxoadipate glyoxylate-lyase (carboxylating) (2H3OGL)
   2-Hydroxy-3-oxoadipate + CO2 <=> 2-Oxoglutarate + glyoxylate + H+  (cytoplasm)
   Genes: H131_RS16590

2. Glyoxylate Oxidase (GLXO1)
   glyoxylate + H2O + NAD+ => 2 H+ + NADH + oxalate(2-)  (cytoplasm)
   Genes: WP_010858182.1 or H131_RS18490 or WP_010857780.1 or H131_RS18475 or H131_RS04580 or H131_RS05960 or WP_010860648.1 or H131_RS03555 or H131_RS10450
   MetaNetX MNXR100304

3. Glyoxylate synthase, reversible (GLXS), EC 2.3.3.9
   CoA + H+ + L-malate <=> Acetyl-CoA + glyoxylate + H2O  (cytoplasm)
   Genes: 1285586.5.572_44.peg
   MetaNetX MNXR3388

4. Glycolate dehydrogenase (NAD) (GLYCLTDx), EC 1.1.1.26
   glyoxylate + H+ + NADH => glycolate + NAD+  (cytoplasm)
   Genes: (H131_RS04015 and H131_RS04015) or H131_RS04015
   MetaNetX MNXR2759

5. Glycolate Dehydrogenase (NADP) (GLYCLTDy), EC 1.1.1.79
   glyoxylate + H+ + NADPH => glycolate + NADP+  (cytoplasm)
   Genes: H131_RS04015 and H131_RS04015
   Rhea 10995; KEGG R00465; MetaNetX MNXR100332

6. N,N-Dimethylformamide amidohydrolase (DMFAH)
   DMF|N,N-Dimethylmethanamide|N,N-Dimethylformamide + H2O <=> Dimethylamine + Formate  (cytoplasm)
   Genes: H131_RS09380

7. Phosphoglycolate Phosphatase (PGLYCP), EC 3.1.3.18
   2-phosphonatoglycolate(3-) + H2O => glycolate + phosphate  (cytoplasm)
   Genes: WP_010860989.1 or WP_010861133.1
   MetaNetX MNXR4193

8. (R,R)-tartrate carboxy-lyase (D-glycerate-forming) (TARCGLYL), EC 4.1.1.73
   H+ + L-tartrate <=> CO2 + D-glycerate  (cytoplasm)
   Genes: (H131_RS10440 or H131_RS06580) and (H131_RS10440 or H131_RS06580)
   MetaNetX MNXR93735

9. tartronate semialdehyde reductase, NADP (TRSARry), EC 1.1.1.60
   2-Hydroxy-3-oxopropanoate + H+ + NADPH <=> D-glycerate + NADP+  (cytoplasm)
   Genes: H131_RS06055 or H131_RS06055
   MetaNetX MNXR6034

10. tartrate dehydrogenase (TARTRDH), EC 1.1.1.93
   NAD+ + L-tartrate <=> H+ + NADH + Oxaloglycolate  (cytoplasm)
   Genes: ((H131_RS10440 or H131_RS06580) and (H131_RS06580 or H131_RS10440)) or H131_RS06580 or H131_RS10440 or WP_010859098.1 or WP_010858308.1
   MetaNetX MNXR93883

11. meso-Tartaric acid:NAD+ oxidoreductase (TARTRDH2), EC 1.1.1.93
   NAD+ + meso-Tartrate <=> H+ + NADH + Oxaloglycolate  (cytoplasm)
   Genes: ((H131_RS10440 or H131_RS06580) and (H131_RS06580 or H131_RS10440)) or H131_RS10440 or WP_010859098.1 or WP_010858308.1 or H131_RS06580
   MetaNetX MNXR7120

12. tartronate semialdehyde reductase irreversible (TRSAR)
   2-Hydroxy-3-oxopropanoate + H+ + NADH => D-glycerate + NAD+  (cytoplasm)
   Genes: H131_RS06055 or H131_RS06055

Genes: H131_RS16590, H131_RS09380, WP_010858182.1, H131_RS18490, WP_010857780.1, H131_RS18475, H131_RS04580, H131_RS05960, WP_010860648.1, H131_RS03555, H131_RS10450, 1285586.5.572_44.peg, H131_RS04015, WP_010860989.1, WP_010861133.1, H131_RS10440, H131_RS06580, WP_010859098.1, WP_010858308.1, H131_RS06055